De Novo Triacylglycerol Biosynthesis TG(18:3(9Z,12Z,15Z)/20:0/22:0) (SMP0091140, PW092160)

Organism: Rattus norvegicus
Category: Metabolic

Summary
A triglyceride (TG, triacylglycerol, TAG, or triacylglyceride) is an ester derived from glycerol and three fatty acids. Triglycerides are the main constituents of body fat in humans and other animals, as well as vegetable fat. They are also present in the blood to enable the bidirectional transference of adipose fat and blood glucose from the liver, and are a major component of human skin oils (Wikipedia). De novo biosynthesis of triglycerides is also known as the phosphatidic acid pathway, and it is mainly associated with the liver and adipose tissue. All membrane-localized enzymes are coloured dark green in the image. First, dihydroxyacetone phosphate (or glycerone phosphate) from glycolysis is used by the cytosolic enzyme glycerol-3-phosphate dehydrogenase [NAD(+)] to synthesize sn-glycerol 3-phosphate. Second, the mitochondrial outer membrane enzyme glycerol-3-phosphate acyltransferase esterifies an acyl-group to the sn-1 position of sn-glycerol 3-phosphate to form 1-acyl-sn-glycerol 3-phosphate (lysophosphatidic acid or LPA). The next three steps are localized to the endoplasmic reticulum membrane. The enzyme 1-acyl-sn-glycerol-3-phosphate acyltransferase converts LPA into phosphatidic acid (1,2-diacyl-sn-glycerol 3-phosphate) by esterifying an acyl-group to the sn-2 position of the glycerol backbone. Next, magnesium-dependent phosphatidate phosphatase catalyzes the conversion of phosphatidic acid into diacylglycerol. Last, the enzyme diacylglycerol O-acyltransferase synthesizes triacylglycerol from diacylglycerol and a fatty acyl-CoA.

Proteins
Glycerol-3-phosphate dehydrogenase [NAD(+)] (Gpd1l, D3ZAP9); Glycerol-3-phosphate acyltransferase 2, mitochondrial (Gpat2, D3ZI76); 1-acylglycerol-3-phosphate O-acyltransferase 1; Lipin 2; Diacylglycerol O-acyltransferase 1 (Dgat1, Q9ERM3)

Metabolites
Coenzyme A; DG(18:3(9Z,12Z,15Z)/20:0/0:0); Dihydroxyacetone phosphate; Docosanoyl-CoA; Eicosanoyl-CoA; Glycerol 3-phosphate; Hydrogen Ion; LPA(18:3(9Z,12Z,15Z)/0:0); NAD; NADH; PA(18:3(9Z,12Z,15Z)/20:0); Phosphate; TG(18:3(9Z,12Z,15Z)/20:0/22:0); Water; alpha-Linolenoyl-CoA

Steps
1. NADH + Dihydroxyacetone phosphate + Hydrogen Ion => NAD + Glycerol 3-phosphate; catalysed by Glycerol-3-phosphate dehydrogenase [NAD(+)], cytoplasmic (Gpd1l)
2. alpha-Linolenoyl-CoA + Glycerol 3-phosphate => Coenzyme A + LPA(18:3(9Z,12Z,15Z)/0:0); catalysed by Glycerol-3-phosphate acyltransferase 2, mitochondrial (Gpat2)
3. Transport: LPA(18:3(9Z,12Z,15Z)/0:0) [Mitochondrial Outer Membrane] => LPA(18:3(9Z,12Z,15Z)/0:0) [Endoplasmic Reticulum Membrane]
4. Eicosanoyl-CoA + LPA(18:3(9Z,12Z,15Z)/0:0) => Coenzyme A + PA(18:3(9Z,12Z,15Z)/20:0); catalysed by 1-acylglycerol-3-phosphate O-acyltransferase 1
5. Water + PA(18:3(9Z,12Z,15Z)/20:0) => DG(18:3(9Z,12Z,15Z)/20:0/0:0) + Phosphate; catalysed by Lipin 2
6. DG(18:3(9Z,12Z,15Z)/20:0/0:0) + Docosanoyl-CoA => Coenzyme A + TG(18:3(9Z,12Z,15Z)/20:0/22:0); catalysed by Diacylglycerol O-acyltransferase (Dgat1)

Linked pathways
Glycolysis via Dihydroxyacetone phosphate